# Cardiolipin Biosynthesis CL(8:0/10:0/13:0/a-15:0) (SMP0226228)

Organism: Homo sapiens
Category: Metabolite Pathway / Metabolic

## Description
Cardiolipin (CL) is an important component of the inner mitochondrial membrane where it constitutes about 20% of the total lipid composition. It is essential for the optimal function of numerous enzymes that are involved in mitochondrial energy metabolism (Wikipedia). Cardiolipin biosynthesis occurs mainly in the mitochondria, but there also exists an alternative synthesis route for CDP-diacylglycerol that takes place in the endoplasmic reticulum. This second route may supplement this pathway. All membrane-localized enzymes are coloured dark green in the image. First, dihydroxyacetone phosphate (or glycerone phosphate) from glycolysis is used by the cytosolic enzyme glycerol-3-phosphate dehydrogenase [NAD(+)] to synthesize sn-glycerol 3-phosphate. Second, the mitochondrial outer membrane enzyme glycerol-3-phosphate acyltransferase esterifies an acyl-group to the sn-1 position of sn-glycerol 3-phosphate to form 1-acyl-sn-glycerol 3-phosphate (lysophosphatidic acid or LPA). Third, the enzyme 1-acyl-sn-glycerol-3-phosphate acyltransferase converts LPA into phosphatidic acid (PA or 1,2-diacyl-sn-glycerol 3-phosphate) by esterifying an acyl-group to the sn-2 position of the glycerol backbone. PA is then transferred to the inner mitochondrial membrane to continue cardiolipin synthesis. Fourth, magnesium-dependent phosphatidate cytidylyltransferase catalyzes the conversion of PA into CDP-diacylglycerol. Fifth, CDP-diacylglycerol--glycerol-3-phosphate 3-phosphatidyltransferase synthesizes phosphatidylglycerophosphate (PGP). Sixth, phosphatidylglycerophosphatase and protein-tyrosine phosphatase dephosphorylates PGP to form phosphatidylglycerol (PG). Last, cardiolipin synthase catalyzes the synthesis of cardiolipin by transferring a phosphatidyl group from a second CDP-diacylglycerol to PG. It requires a divalent metal cation cofactor.

## Reactions among these elements
1. Dihydroxyacetone phosphate + NADH => Glycerol 3-phosphate + NAD; enzyme: Glycerol-3-phosphate dehydrogenase [NAD(+)], cytoplasmic (GPD1)
2. Octanoyl-CoA + Glycerol 3-phosphate => Coenzyme A + LysoPA(8:0/0:0); enzyme: Glycerol-3-phosphate acyltransferase (GPAM)

## Proteins
Glycerol-3-phosphate dehydrogenase [NAD(+)], cytoplasmic (GPD1, P21695); 1-Acyl-sn-glycerol-3-phosphate acyltransferase epsilon (AGPAT5, Q9NUQ2); Phosphatidate cytidylyltransferase 2 (CDS2, O95674); CDP-diacylglycerol--glycerol-3-phosphate 3-phosphatidyltransferase, mitochondrial (PGS1, Q32NB8); Phosphatidylglycerophosphatase and protein-tyrosine phosphatase 1 (PTPMT1, Q8WUK0); Cardiolipin synthase (CRLS1, Q9UJA2); Glycerol-3-phosphate acyltransferase

## Genes in the diagram
GPAM

## Metabolites
Coenzyme A; Cytidine monophosphate; Cytidine triphosphate; Decanoyl-CoA; Dihydroxyacetone phosphate; Glycerol 3-phosphate; Hydrogen Ion; LysoPA(8:0/0:0); NAD; NADH; Octanoyl-CoA; PA(8:0/10:0); PG(16:0/16:0); Phosphate; Pyrophosphate; Water

## References
PMID 16678169, PMID 21173190, PMID 22409430, PMID 16460752, PMID 24549054, PMID 7772607, PMID 14702039, PMID 17974005